Drug metabolism in Lactobacillus johnsonii FI9785
Subsystem of AGORA2 Lactobacillus johnsonii FI9785, a genome-scale metabolic model of Lactobacillus johnsonii FI9785, version 2.01. It holds 4 reactions and 5 genes.
Reactions are grouped by the subsystem they have in other AGORA2 strains.

1. Chloramphenicol Microbiota nitroreduction (CAP_NR)
   Chloramphenicol + H+ + NADPH ⇌ H2O + NADP+ + Nitrosochloramphenicol  (cytoplasm)
   Genes: 633699.4.591.peg or 633699.4.952.peg

2. Clonazepam Microbiota nitroreduction (CZP_NR)
   Clonazepam + 3 H+ + 3 NADPH ⇌ 7-Aminoclonazepam + 2 H2O + 3 NADP+  (cytoplasm)
   Genes: 633699.4.591.peg or 633699.4.952.peg

3. B-Galactosidase (Lactulose), Extracellular (GALASE_LACTLe)
   H2O + Lactulose → D-Fructose + D-Galactose  (extracellular)
   Genes: 633699.4.542_10.peg or 633699.4.543_10.peg or 633699.4.544_10.peg

4. Nitrazepam Microbiota nitroreduction (NZP_NR)
   3 H+ + 3 NADPH + Nitrazepam, Benzalin, Neozepam ⇌ 7-Amino Nitrozepam + 2 H2O + 3 NADP+  (cytoplasm)
   Genes: 633699.4.591.peg or 633699.4.952.peg